# Sulfur cycle - Acidovorax ebreus
KEGG pathway dia01320
Organism: Acidovorax ebreus (Prokaryotes > Bacteria > Betaproteobacteria > Diaphorobacter)
Projected from a reference pathway through KEGG orthologs, so not all of it need apply to this organism.
Class: Pathway map

Assimilatory sulfate reduction, sulfate => H2S (module M00176, partly present):
1. Sulfate => Adenylyl sulfate. ATP + Sulfate <=> Diphosphate + Adenylyl sulfate (R00529, EC 2.7.7.4). Catalysed by sulfate adenylyltransferase subunit 1: Dtpsy_1931; sulfate adenylyltransferase subunit 2: Dtpsy_1930.
2. Adenylyl sulfate => 3'-Phosphoadenylyl sulfate. Reaction R00509. No gene is listed for this step.
3. 3'-Phosphoadenylyl sulfate => Sulfite. Thioredoxin + 3'-Phosphoadenylyl sulfate <=> Thioredoxin disulfide + Sulfite + Adenosine 3',5'-bisphosphate (R02021, EC 1.8.4.8). Catalysed by phosphoadenosine phosphosulfate reductase: Dtpsy_1929.
4. Sulfite => Hydrogen sulfide. Hydrogen sulfide + 3 NADP+ + 3 H2O <=> Sulfite + 3 NADPH + 3 H+ (R00858, EC 1.8.1.2). Catalysed by sulfite reductase (NADPH) flavoprotein alpha-component: Dtpsy_3436; sulfite reductase (NADPH) hemoprotein beta-component: Dtpsy_1927.

Further reactions:
- Hydrogen sulfide => L-Cysteine. O-Acetyl-L-serine + Hydrogen sulfide <=> L-Cysteine + Acetate (R00897, EC 2.5.1.47). Catalysed by cysteine synthase: Dtpsy_2461, Dtpsy_3006.
- Links Tetrathionate and Thiosulfate. Tetrathionate + 2 e- <=> 2 Thiosulfate (R10150). Catalysed by tetrathionate reductase subunit A: Dtpsy_1423; tetrathionate reductase subunit B: Dtpsy_1425; tetrathionate reductase subunit C: Dtpsy_1424.

Modules complete in this genome:
- Cysteine biosynthesis, serine => cysteine (M00021)
